KBase model GCF_001543285.1, a genome-scale metabolic model of Aerococcus viridans: subsystems with one or two reactions
The model file names no subsystems; reactions are grouped by the subsystem or pathway that their identifiers have in BiGG, VMH, KEGG or MetaCyc, so a group may be only a fragment of its pathway.

S-adenosyl-L-methionine cycle I
1. S-ribosylhomocysteine lyase (rxn05958_c0), EC 4.4.1.21
   S-Ribosylhomocysteine → Homocysteine + 4-5-dihydroxy-2-3-pentanedione  (cytosol)
   Genes: AWM76_RS09045

(aminomethyl)phosphonate degradation
1. diphosphate phosphohydrolase (rxn00001_c0), EC 3.6.1.1
   H2O + PPi → 2 Phosphate + H+  (cytosol)
   Genes: AWM76_RS05455

Cysteine Metabolism
1. O3-acetyl-L-serine:thiosulfate 2-amino-2-carboxyethyltransferase (reducing, L-cysteine-forming) (rxn05733_c0), EC 2.5.1.47, 2.5.1.49
   H2S2O3 + O-Acetyl-L-serine + trdrd → Acetate + H+ + Sulfite + L-Cysteine + trdox  (cytosol)
   Genes: cysK and AWM76_RS01860 and cysK

Taurine and hypotaurine metabolism
1. ATP:acetate phosphotransferase (rxn00225_c0), EC 2.7.2.1, 2.7.2.15
   ATP + Acetate ⇌ ADP + Acetylphosphate  (cytosol)
   Genes: AWM76_RS04185
2. acetyl-CoA:phosphate acetyltransferase (rxn00173_c0), EC 2.3.1.8
   Phosphate + Acetyl-CoA ⇌ CoA + Acetylphosphate  (cytosol)
   Genes: pta

Transport, Vacuolar
1. H2Ot5 (rxn05319_c0)
   H2O [cytosol] → H2O [extracellular space]
2. GLUt2 (rxn05297_c0)
   L-Glutamate [extracellular space] + H+ [extracellular space] ⇌ L-Glutamate [cytosol] + H+ [cytosol]
   Genes: AWM76_RS08500 and AWM76_RS05410

Inositol phosphate metabolism
1. 1D-myo-Inositol 1-phosphate phosphohydrolase (rxn00881_c0), EC 3.1.3.25
   H2O + Inositol 1-phosphate → Phosphate + L-Inositol  (cytosol)
   Genes: AWM76_RS07750
2. 1D-myo-Inositol 4-phosphate phosphohydrolase (rxn00882_c0), EC 3.1.3.25
   H2O + Inositol 4-phosphate → Phosphate + L-Inositol  (cytosol)
   Genes: AWM76_RS07750

Purine and Pyrimidine Biosynthesis
1. dihydroorotic acid (menaquinone-8) (rxn08336_c0), EC 1.3.3.1
   S-Dihydroorotate + Menaquinone 8 → Orotate + Menaquinol 8  (cytosol)
   Genes: AWM76_RS05145

Fructose and mannose metabolism
1. ATP:D-fructose-1-phosphate 6-phosphotransferase (rxn01492_c0), EC 2.7.1.56
   ATP + D-fructose-1-phosphate ⇌ ADP + H+ + D-fructose-1,6-bisphosphate  (cytosol)
   Genes: lacC and pfkB
2. D-Fructose 1-phosphate D-glyceraldehyde-3-phosphate-lyase (rxn01870_c0), EC 4.1.2.13
   D-fructose-1-phosphate ⇌ Glycerone-phosphate + D-Glyceraldehyde  (cytosol)
   Genes: fba

glycerol degradation I
1. glycerol transport in/out via diffusion reversible (rxn05581_c0)
   Glycerol [cytosol] ⇌ Glycerol [extracellular space]
   Genes: AWM76_RS05430

Butirosin and neomycin biosynthesis
1. FMNH2:NAD+ oxidoreductase (rxn03974_c0), EC 1.5.1.-, 1.5.1.29, 1.5.1.39
   NADH + FMN + 2 H+ → NAD + FMNH2  (cytosol)
   Genes: AWM76_RS02880 and AWM76_RS10245

superpathway of phospholipid biosynthesis I (bacteria)
1. acyl-CoA:sn-glycerol-3-phosphate 1-O-acyltransferase (rxn10204_c0), EC 2.3.1.15
   Glycerol-3-phosphate + strcoa → CoA + 1-octadecanoyl-sn-glycerol 3-phosphate  (cytosol)
   Genes: plsY and plsX

Carbon fixation in photosynthetic organisms
1. Sedoheptulose 1,7-bisphosphate D-glyceraldehyde-3-phosphate-lyase (rxn01334_c0), EC 4.1.2.-, 4.1.2.13
   Sedoheptulose 1,7-bisphosphate ⇌ Glycerone-phosphate + D-Erythrose4-phosphate  (cytosol)
   Genes: fba or (AWM76_RS08605 and AWM76_RS02135)
2. D-Fructose 6-phosphate:D-glyceraldehyde-3-phosphate glycolaldehyde transferase (rxn00785_c0), EC 2.2.1.1
   D-fructose-6-phosphate + Glyceraldehyde3-phosphate ⇌ D-Xylulose5-phosphate + D-Erythrose4-phosphate  (cytosol)
   Genes: tkt

Peptidoglycan Metabolism
1. Undecaprenyl-diphospho-N-acetylmuramoyl-(N-acetylglucosamine)- (rxn03406_c0), EC 6.3.1.2
   ATP + NH3 + Undecaprenyl-diphospho-N-acetylmuramoyl-(N-acetylglucosamine)-L-alanyl-D-glutamyl-L-lysyl-D-alanyl-D-alanine → ADP + Phosphate + H+ + Undecaprenyl-diphospho-N-acetylmuramoyl-(N-acetylglucosamine)-L-alanyl-D-glutaminyl-L-lysyl-D-alanyl-D-alanine  (cytosol)
   Genes: glnA

Aminobenzoate degradation
1. Acylamide aminohydrolase (rxn03869_c0), EC 3.5.1.4
   H2O + Benzamide → NH3 + Benzoate  (cytosol)
   Genes: AWM76_RS02480
2. 4-Nitrophenyl phosphate phosphohydrolase (rxn02166_c0), EC 3.1.3.1, 3.1.3.2, 3.1.3.41
   H2O + 4-Nitrophenyl phosphate → Phosphate + PNP  (cytosol)
   Genes: AWM76_RS03050

Synthesis and degradation of ketone bodies
1. acetyl-CoA:acetoacetyl-CoA C-acetyltransferase (thioester-hydrolysing, carboxymethyl-forming) (rxn01454_c0), EC 2.3.3.10, 4.1.3.5
   H2O + Acetyl-CoA + Acetoacetyl-CoA → CoA + H+ + HMG-CoA  (cytosol)
   Genes: AWM76_RS07830

Pentose and glucuronate interconversions
1. UTP:alpha-D-glucose-1-phosphate uridylyltransferase (rxn00213_c0), EC 2.7.7.9
   UTP + Glucose-1-phosphate ⇌ PPi + UDP-glucose  (cytosol)
   Genes: AWM76_RS03045 and galU
2. L-Arabitol:NADP+ 1-oxidoreductase (rxn01291_c0), EC 1.1.1.21
   NADP + L-Lyxitol ⇌ NADPH + H+ + L-Arabinose  (cytosol)
   Genes: AWM76_RS06130 and AWM76_RS05460 and AWM76_RS02505

Lipoic acid metabolism
1. ATP:lipoate adenylyltransferase (rxn07584_c0), EC 2.7.7.63
   ATP + Lipoate ⇌ PPi + Lipoyl-AMP  (cytosol)
   Genes: AWM76_RS08445 and AWM76_RS03260 and AWM76_RS01390

superoxide radicals degradation
1. Superoxide:superoxide oxidoreductase (rxn00206_c0), EC 1.15.1.1
   2 H+ + 2 O2- → O2 + H2O2  (cytosol)
   Genes: AWM76_RS06690

superpathway of chorismate metabolism
1. GTP 7,8-8,9-dihydrolase (rxn00299_c0), EC 3.5.4.16
   H2O + GTP → Formate + H+ + 7,8-Dihydroneopterin 3'-triphosphate  (cytosol)
   Genes: folE
2. 1,4-dihydroxy-2-naphthoate octaprenyltransferase (rxn08333_c0), EC 2.5.1.74
   1-4-Dihydroxy-2-naphthoate + Farnesylfarnesylgeraniol → CO2 + PPi + 2-Demethylmenaquinol 8  (cytosol)

Lysine degradation
1. 6-Amino-2-oxohexanoate cyclation (rxn02916_c0)
   2-Oxo-6-aminocaproate → H2O + H+ + delta1-Piperideine-2-carboxylate  (cytosol)

Citric Acid Cycle
1. fumarate reductase (rxn08527_c0), EC 1.3.99.1
   Fumarate + Menaquinol 8 ⇌ Succinate + Menaquinone 8  (cytosol)
   Genes: AWM76_RS10260
2. fumarate reductase (rxn08528_c0), EC 1.3.99.1
   Fumarate + 2-Demethylmenaquinol 8 ⇌ Succinate + 2-Demethylmenaquinone 8  (cytosol)
   Genes: AWM76_RS10260

Oxidoreduction of electron transfer metabolites
1. NADH dehydrogenase (ubiquinone-8 & 3.5 protons) (rxn10122_c0), EC 1.6.5.3
   NADH [cytosol] + 4.5 H+ [cytosol] + Ubiquinone-8 [cytosol] ⇌ NAD [cytosol] + 3.5 H+ [extracellular space] + Ubiquinol-8 [cytosol]
   Genes: nox

rubber biosynthesis
1. Farnesyl diphosphate:Isopentenyl diphosphate farnesyl cistransferase (rxn03843_c0), EC 2.5.1.-
   Isopentenyldiphosphate + Farnesyldiphosphate → PPi + H+ + trans,trans,cis-Geranylgeranyl diphosphate  (cytosol)
   Genes: AWM76_RS04650

glycerol degradation V
1. Phosphoenolpyruvate:glycerone phosphotransferase (rxn00745_c0), EC 2.7.1.121
   Phosphoenolpyruvate + Glycerone ⇌ Pyruvate + Glycerone-phosphate  (cytosol)
   Genes: dhaL or dhaK

heterolactic fermentation
1. rxn11040 (rxn11040_c0), EC 1.1.1.343, 1.1.1.44
   NAD + 6-Phospho-D-gluconate ⇌ NADH + CO2 + D-Ribulose5-phosphate  (cytosol)
   Genes: gndA

Carbohydrates and related molecules
1. 6-phospho-beta-glucosidase (rxn09992_c0)
   H2O + Salicin-6P → D-glucose-6-phosphate + Saligenin  (cytosol)
   Genes: AWM76_RS10250

D-Alanine metabolism
1. alanine racemase (rxn00283_c0), EC 5.1.1.1
   L-Alanine ⇌ D-Alanine  (cytosol)
   Genes: alr
2. D-AlanineD-Alanine ligase (ADP-forming) (rxn00851_c0), EC 6.3.2.4
   ATP + 2 D-Alanine → ADP + Phosphate + H+ + Ala-Ala  (cytosol)

Cofactor and Prosthetic Group Biosynthesis
1. thiazole phosphate synthesis (rxn09310_c0)
   ATP + L-Tyrosine + L-Cysteine + 1-deoxy-D-xylulose5-phosphate → H2O + CO2 + PPi + AMP + L-Alanine + 2 H+ + 4-Methyl-5--2-phosphoethyl-thiazole + 4-Hydroxy-benzylalcohol  (cytosol)
   Genes: AWM76_RS03615 and AWM76_RS04240
2. S-adenosylmethione:2-demethylmenaquinone methyltransferase (rxn10094_c0)
   S-Adenosyl-L-methionine + 2-Demethylmenaquinone 8 → S-Adenosyl-homocysteine + H+ + Menaquinone 8  (cytosol)

aerobic respiration I (cytochrome c)
1. fumarate reductase complex (i.e. FRD, involved in anaerobic respiration, repressed in aerobic respiration) (rxn09272_c0), EC 1.3.5.1, 1.3.99.1
   Succinate + Ubiquinone-8 ⇌ Fumarate + Ubiquinol-8  (cytosol)
   Genes: AWM76_RS10260

long-chain fatty acid activation
1. acyl-coenzyme A ligase (rxn09449_c0), EC 6.2.1.3
   ATP + CoA + ocdca → PPi + AMP + H+ + strcoa  (cytosol)
   Genes: fadD
2. acyl-coenzyme A ligase (rxn05736_c0), EC 6.2.1.3
   ATP + CoA + Myristic acid → PPi + AMP + H+ + Myristoyl-CoA  (cytosol)
   Genes: fadD

Methionine and cysteine metabolism
1. O-Succinyl-L-homoserine succinate-lyase (adding cysteine) (rxn01816_c0), EC 2.5.1.48
   Succinate + H+ + Cystathionine ⇌ L-Cysteine + O-Succinyl-L-homoserine  (cytosol)
   Genes: AWM76_RS00015

Carbon fixation pathways in prokaryotes
1. Succinate:(acceptor) oxidoreductase (rxn00288_c0), EC 1.3.99.1
   Fumarate + FADH2 → FAD + Succinate + H+  (cytosol)
   Genes: AWM76_RS10260

Channel-type facilitator
1. potassium transport out via proton antiport (rxn05596_c0), EC 2.A.37.-.-
   H+ [extracellular space] + K+ [cytosol] ⇌ H+ [cytosol] + K+ [extracellular space]
   Genes: (AWM76_RS05445 and AWM76_RS08360) or (AWM76_RS08365 and trkA)

Styrene degradation
1. AMID5 (rxn03839_c0), EC 3.5.1.4
   H2O + Acrylamide → NH3 + Acrylate  (cytosol)
   Genes: AWM76_RS02480

Nucleotide Metabolism
1. adenylate kinase (Inorganic triphosphate) (rxn10052_c0)
   AMP + Triphosphate ⇌ ADP + PPi  (cytosol)
   Genes: AWM76_RS02065

superpathway of histidine, purine, and pyrimidine biosynthesis
1. (S)-dihydroorotate:quinone oxidoreductase (rxn08335_c0), EC 1.3.3.1, 1.3.5.2
   S-Dihydroorotate + Ubiquinone-8 → Orotate + Ubiquinol-8  (cytosol)
   Genes: AWM76_RS05145

Transport, Outer Membrane Porin
1. Potassium uptake (rxn05206_c0), EC 1.A.1.-.-
   K+ [extracellular space] ⇌ K+ [cytosol]
   Genes: AWM76_RS06170

Tryptophan metabolism
1. Indole-3-acetamide amidohydrolase (rxn02222_c0), EC 3.5.1.4
   H2O + Indole-3-acetamide → NH3 + Indoleacetate  (cytosol)
   Genes: AWM76_RS02480

sedoheptulose bisphosphate bypass
1. ATP:Sedoheptulose 7-phosphate 1-phosphotransferase (rxn01343_c0), EC 2.7.1.11
   ATP + Sedoheptulose7-phosphate ⇌ ADP + H+ + Sedoheptulose 1,7-bisphosphate  (cytosol)
   Genes: pfkA

pentose phosphate pathway (oxidative branch) I
1. D-glucose-6-phosphate:NADP+ 1-oxidoreductase (rxn00604_c0), EC 1.1.1.363, 1.1.1.49
   NADP + D-glucose-6-phosphate ⇌ NADPH + H+ + 6-phospho-D-glucono-1-5-lactone  (cytosol)
   Genes: zwf

Transport, periplasmatic
1. cellobiose transport via PEP:Pyr PTS (rxn05518_c0)
   Phosphoenolpyruvate [cytosol] + CELB [extracellular space] ⇌ Pyruvate [cytosol] + cellobiose 6-phoshate [cytosol]
   Genes: AWM76_RS09740

Fatty acid activation
1. fatty-acid--CoA ligase (octadecenoate) (rxn09448_c0)
   ATP + CoA + octadecenoate ⇌ PPi + AMP + Octadecenoyl-CoA  (cytosol)
   Genes: fadD

L-lysine biosynthesis I
1. L-Aspartate-4-semialdehyde hydro-lyase (adding pyruvate and cyclizing) (rxn01644_c0), EC 4.2.1.52
   Pyruvate + L-Aspartate4-semialdehyde → 2 H2O + H+ + Dihydrodipicolinate  (cytosol)

Transport, extracellular
1. calcium transport in/out via proton antiporter (rxn05514_c0), EC 2.A.19.-.-
   Ca2+ [extracellular space] + H+ [cytosol] → Ca2+ [cytosol] + H+ [extracellular space]

poly(ribitol phosphate) wall teichoic acid biosynthesis I (B. subtilis)
1. UDP-N-acetyl-D-mannosamine:N-acetyl-beta-D-glucosaminyldiphosphoundecaprenol beta-1,4-N-acetylmannosaminyltransferase (rxn03852_c0), EC 2.4.1.187
   UDP-N-acetyl-D-mannosamine + Undecaprenyl diphospho N-acetyl-glucosamine → UDP + N-Acetyl-beta-D-mannosaminyl-1,4-N-acetyl-D- glucosaminyldiphosphoundecaprenol  (cytosol)

Threonine and Lysine Metabolism
1. diaminopimelate dehydrogenase (rxn10484_c0)
   NADPH + NH3 + 2 H+ + tetrahydrodipicolinate → NADP + meso-2,6-Diaminopimelate  (cytosol)

enterobacterial common antigen biosynthesis
1. UDP-N-acetyl-D-glucosamine:undecaprenyl-phosphate N-acetyl-D-glucosamine phosphotransferase (rxn08040_c0), EC 2.7.8.33
   UDP-N-acetylglucosamine + Undecaprenylphosphate → UMP + Undecaprenyl diphospho N-acetyl-glucosamine  (cytosol)

Fatty acid synthesis
1. b-ketoacyl synthetase (n-C18:1) (rxn10030_c0)
   7 H2O + 15 NADP + 9 CoA + 8 CO2 + octadecenoate → 15 NADPH + Acetyl-CoA + 22 H+ + 8 Malonyl-CoA  (cytosol)

Cofactor Metabolism
1. 2-succinyl-6-hydroxy-2,4-cyclohexadiene-1-carboxylate synthase (rxn10626_c0)
   4-Oxobutanoate + Isochorismate → Pyruvate + SHCHC  (cytosol)

Teichoic acid biosynthesis
1. trans-hexaprenyltranstransferase (rxn03891_c0), EC 2.5.1.-, 2.5.1.30
   Isopentenyldiphosphate + all-trans-Hexaprenyl diphosphate → PPi + H+ + all-trans-Heptaprenyl diphosphate  (cytosol)